AGORA2 Bacillus thuringiensis serovar konkukian str 97 27, a genome-scale metabolic model of Bacillus thuringiensis serovar konkukian str 97 27: subsystems with one or two reactions

1. Salicylate hydroxylase (EC 1.14.13.1)
   1-Hydroxy-2-naphthoate + 2 proton + Nicotinamide adenine dinucleotide - reduced + O2 → 1,2-Naphthalenediol + Carbon dioxide + Water + Nicotinamide adenine dinucleotide  (cytosol)
   Genes: BT9727_1987
2. salicylate,NADH:oxygen oxidoreductase (1-hydroxylating, decarboxylating), EC 1.14.13.1
   proton + Nicotinamide adenine dinucleotide - reduced + O2 + Salicylic acid, o-Hydroxybenzoic acid → Catechol + Carbon dioxide + Water + Nicotinamide adenine dinucleotide  (cytosol)
   Genes: BT9727_1987
Subsystem: Polycyclic aromatic hydrocarbon degradation

1. 4-oxalocrotonate tautomerase, EC 5.3.2.6
   2-Hydroxymuconate ⇌ 4-Oxalocrotonate  (cytosol)
   Genes: BT9727_5057
Subsystem: Benzoate degradation

1. 3-Hydroxypropionyl-CoA hydro-lyase
   3-hydroxypropanoyl-CoA(4-) ⇌ Water + acryloyl-CoA(4-)  (cytosol)
   Genes: BT9727_4259
Subsystem: Carbon fixation pathways in prokaryotes

1. 4-Nitrophenyl phosphate phosphohydrolase, EC 3.1.3.1, 3.1.3.2, 3.1.3.41
   4-nitrophenyl phosphate(2-) + Water → proton + hydrogenphosphate + 4-Hydroxynitrobenzene, p-Nitrophenol  (cytosol)
   Genes: BT9727_4082 or BT9727_2738
2. Acylamide aminohydrolase, EC 3.5.1.4
   Benzamide + Water → benzoate + Ammonium  (cytosol)
   Genes: BT9727_3776
Subsystem: Aminobenzoate degradation

1. 2 aminoethylphosphonate pyruvate transaminase, EC 2.6.1.37
   (2-Aminoethyl)phosphonate + Pyruvate → L-alanine + Phosphonoacetaldehyde  (cytosol)
   Genes: BT9727_1216
Subsystem: Phosphonate and phosphinate metabolism

1. Alanyl Aminopeptidase (Cys-Gly), EC 3.4.11.1, 3.4.11.2, 3.4.11.23, 3.4.13.-, 3.4.13.18
   L-cysteinylglycine + Water → L-cysteine + Glycine  (cytosol)
   Genes: (BT9727_5038 or BT9727_1446 or BT9727_0128) or BT9727_4633 or BT9727_3940 or BT9727_2284
2. Gamma-glutamyltransferase, EC 2.3.2.2
   L-cysteinylglycine + L-glutamate → Reduced glutathione + Water  (cytosol)
Subsystem: Glutathione metabolism

1. Cytochrome Cbb3 oxidase (Ubiquinol), EC 1.10.3.10
   4 proton [cytosol] + 0.5 O2 [cytosol] + Ubiquinol-8 [cytosol] → Water [cytosol] + 4 proton [extracellular space] + Ubiquinone-8 [cytosol]
   Genes: 281309.8.3922_8.peg or 281309.8.3923_7.peg or 281309.8.3924_6.peg or 281309.8.3925_5.peg
2. Inorganic Diphosphatase, EC 3.6.1.1
   Water + Diphosphate → proton + 2 hydrogenphosphate  (cytosol)
   Genes: BT9727_2585
Subsystem: Oxidative phosphorylation

1. Glucose-1-Phosphate Thymidylyltransferase, EC 2.7.7.24
   dTTP + D-Glucose 1-phosphate + proton → dTDP-glucose(2-) + Diphosphate  (cytosol)
   Genes: BT9727_1115
2. DTDPglucose 4, 6-Dehydratase, EC 4.2.1.46
   dTDP-glucose(2-) → dTDP-4-dehydro-6-deoxy-alpha-D-glucose(2-) + Water  (cytosol)
   Genes: BT9727_1117 or BT9727_0422
Subsystem: Nucleotide sugar metabolism

1. glutamyl-tRNA reductase, EC 1.2.1.70
   L-Glutamyl-tRNA(Glu) + proton + Nicotinamide adenine dinucleotide phosphate - reduced → L-Glutamate 1-semialdehyde + Nicotinamide adenine dinucleotide phosphate + tRNA (Glu)  (cytosol)
   Genes: BT9727_4199
2. Glutamyl-tRNA synthetase, EC 6.1.1.17
   ATP + L-glutamate + tRNA (Glu) → AMP + L-Glutamyl-tRNA(Glu) + Diphosphate  (cytosol)
   Genes: BT9727_0084
Subsystem: tRNA Charging

1. D-glycero-D-manno-heptose 1,7-bisphosphate phosphatase, EC 3.1.3.82, 3.1.3.83
   D-Glycero-D-manno-heptose 1,7-bisphosphate + Water → D-Glycero-D-manno-heptose 1-phosphate + hydrogenphosphate  (cytosol)
   Genes: BT9727_2010
2. dTDP-4-dehydrorhamnose reductase, reversible, EC 1.1.1.133
   dTDP-4-dehydro-6-deoxy-L-mannose(2-) + proton + Nicotinamide adenine dinucleotide phosphate - reduced ⇌ dTDP-L-rhamnose + Nicotinamide adenine dinucleotide phosphate  (cytosol)
   Genes: BT9727_1118
Subsystem: Lipopolysaccharide biosynthesis

1. L-gulono-1,4-lactone oxidase (EC 1.1.3.8)
   L-ascorbate + proton ⇌ L-xylo-Hexulonolactone  (cytosol)
   Genes: BT9727_0589
2. L-gulono-1,4-lactone oxidase (EC 1.1.3.8)
   L-gulono-1,4-lactone + O2 → Hydrogen peroxide + L-xylo-Hexulonolactone  (cytosol)
   Genes: BT9727_0589
Subsystem: Ascorbate and aldarate metabolism

1. Carboxylic Acid Dissociation, EC 4.2.1.1
   Carbon dioxide + Water ⇌ proton + Bicarbonate  (cytosol)
   Genes: BT9727_2936 or BT9727_4527
Subsystem: Miscellaneous

1. Cystathionine Gamma-Lyase, EC 4.4.1.1
   Water + selenomethionine ⇌ 2-Oxobutanoate + Methaneselenol + Ammonium  (cytosol)
   Genes: 281309.8.4382.peg
Subsystem: Selenoamino acid metabolism

1. isochorismatase, EC 3.3.2.1
   Water + Isochorismate → 2,3-Dihydro-2,3-dihydroxybenzoate + Pyruvate  (cytosol)
   Genes: BT9727_3999 or BT9727_0280 or BT9727_2702 or BT9727_2701 or BT9727_1476
2. Isochorismate pyruvate-lyase (salicylate-forming), EC 4.1.99.-
   Isochorismate → Pyruvate + Salicylic acid, o-Hydroxybenzoic acid  (cytosol)
   Genes: BT9727_3948
Subsystem: Biosynthesis of siderophore group nonribosomal peptides

1. Isopentenyl-Diphosphate D-Isomerase, EC 5.3.3.2
   Isopentenyl diphosphate ⇌ Dimethylallyl diphosphate  (cytosol)
   Genes: BT9727_1381
Subsystem: Squalene and cholesterol synthesis

1. nitric oxide dioxygenase, EC 1.14.12.17
   Nicotinamide adenine dinucleotide - reduced + 2 Nitric oxide + 2 O2 → proton + Nicotinamide adenine dinucleotide + 2 Nitrate  (cytosol)
   Genes: 281309.8.1402_88.peg
2. nitric oxide dioxygenase, EC 1.14.12.17
   Nicotinamide adenine dinucleotide phosphate - reduced + 2 Nitric oxide + 2 O2 → proton + Nicotinamide adenine dinucleotide phosphate + 2 Nitrate  (cytosol)
   Genes: 281309.8.1402_88.peg
Subsystem: Nitrogen metabolism

1. phosphonoacetaldehyde hydrolase, EC 3.11.1.1
   Water + Phosphonoacetaldehyde → Acetaldehyde + hydrogenphosphate  (cytosol)
   Genes: BT9727_1215
Subsystem: Aminophosphonate metabolism

1. RE1944, EC 2.3.1.65
   ATP + Lipoate ⇌ lipoyl-AMP(1-) + Diphosphate  (cytosol)
   Genes: BT9727_1001
Subsystem: Lipoate metabolism

1. sucrose hydrolyzing enzyme, EC 3.2.1.26
   Water + Sucrose → D-Fructose + D-glucose  (cytosol)
   Genes: BT9727_3756
Subsystem: Plant polysaccharide degradation

1. Thiazole tautomerase (TenI)
   2-[(2R,5Z)-2-Carboxy-4-methylthiazol-5(2H)-ylidene]ethyl phosphate ⇌ 4-Methyl-5-[2-(phosphonooxy)ethyl]-1,3-thiazole-2-carboxylate  (cytosol)
   Genes: 281309.8.672_3.peg
Subsystem: Zeatin biosynthesis

1. Peptide-methionine thioredoxin-disulfide S-oxidoreductase
   Water + Peptide-L-methionine + Oxidized thioredoxin ⇌ Peptide-L-methionine (R)-S-oxide + Reduced thioredoxin  (cytosol)
   Genes: BT9727_5115
Subsystem: Others